One subsystem of Oxford Tomato Core Model (rtsantos3/RiceMM), a genome-scale metabolic model of an organism or community that the file does not name: 6 reactions.

- GLC-6-P + NADP -> H+ + NADPH + D-6-P-GLUCONO-DELTA-LACTONE in the plastid. GLU6PDEHYDROG-RXN:Glucose-6-phosphate 1-dehydrogenase (EC 1.1.1.49), no gene assigned.
- H2O + D-6-P-GLUCONO-DELTA-LACTONE -> H+ + CPD-2961 in the plastid. 6PGLUCONOLACT-RXN:NIL (EC 3.1.1.31), no gene assigned.
- NADP + CPD-2961 -> RIBULOSE-5P + NADPH + CARBON-DIOXIDE in the plastid. 6PGLUCONDEHYDROG-RXN:Phosphogluconate dehydrogenase (decarboxylating) (EC 1.1.1.44), no gene assigned.
- NADP + GLC-6-P -> H+ + D-6-P-GLUCONO-DELTA-LACTONE + NADPH in the cytoplasm. GLU6PDEHYDROG-RXN:Glucose-6-phosphate 1-dehydrogenase (EC 1.1.1.49), no gene assigned.
- D-6-P-GLUCONO-DELTA-LACTONE + H2O -> H+ + CPD-2961 in the cytoplasm. 6PGLUCONOLACT-RXN:NIL (EC 3.1.1.31), no gene assigned.
- CPD-2961 + NADP -> RIBULOSE-5P + CARBON-DIOXIDE + NADPH in the cytoplasm. 6PGLUCONDEHYDROG-RXN:Phosphogluconate dehydrogenase (decarboxylating) (EC 1.1.1.44), no gene assigned.

Subsystem: pentose phosphate pathway (oxidative branch)